Fischerella-sp-NIES-3754 (paromita98/RECONSTRUCTION-OF-GENOME-SCALE-METABOLIC-MODEL): folate transformations I
Organism: an organism or community that the file does not name
8 reactions and 4 genes.

1. 5-Methyltetrahydrofolate:L-homocysteine S-methyltransferase (rxn00693_c0), EC 2.1.1.13
   Homocysteine + 5-Methyltetrahydrofolate → L-Methionine + Tetrahydrofolate  (cytosol)
   Genes: NZ_AP017305_1_2990956_2994513

2. Formate:tetrahydrofolate ligase (ADP-forming) (rxn00690_c0), EC 6.3.4.3
   ATP + Formate + Tetrahydrofolate → Phosphate + ADP + 10-Formyltetrahydrofolate  (cytosol)

3. 10-Formyltetrahydrofolate amidohydrolase (rxn00691_c0), EC 3.5.1.10
   H2O + 10-Formyltetrahydrofolate → H+ + Formate + Tetrahydrofolate  (cytosol)
   Genes: NZ_AP017305_1_164241_165068

4. 5,10-Methylenetetrahydrofolate:glycine hydroxymethyltransferase (rxn00692_c0), EC 2.1.2.1
   H2O + Glycine + 5-10-Methylenetetrahydrofolate ⇌ L-Serine + Tetrahydrofolate  (cytosol)
   Genes: NZ_AP017305_1_3370246_3371526

5. 5,10-methylenetetrahydromethanopterin:glycine hydroxymethyltransferase (rxn15964_c0), EC 2.1.2.1
   L-Serine + H4MPT → H2O + Glycine + 5,10-Methylenetetrahydromethanopterin  (cytosol)
   Genes: NZ_AP017305_1_3370246_3371526

6. 5,10-Methenyltetrahydrofolate 5-hydrolase(decyclizing) (rxn01211_c0), EC 3.5.4.9
   H2O + 5-10-Methenyltetrahydrofolate ⇌ H+ + 10-Formyltetrahydrofolate  (cytosol)
   Genes: NZ_AP017305_1_4584906_4584049

7. 5,10-methylenetetrahydrofolate:NADP+ oxidoreductase (rxn00907_c0), EC 1.5.1.5
   NADP + 5-10-Methylenetetrahydrofolate ⇌ NADPH + 5-10-Methenyltetrahydrofolate  (cytosol)
   Genes: NZ_AP017305_1_4584906_4584049

8. 5-methyltetrahydropteroyltri-L-glutamate:L-selenohomocysteine Se-methyltransferase (rxn16206_c0), EC 2.1.1.13
   5-Methyltetrahydropteroyltri-L-glutamate + Selenohomocysteine ⇌ Tetrahydropteroyltri-L-glutamate + Selenomethionine  (cytosol)
   Genes: NZ_AP017305_1_2990956_2994513